AGORA2 Staphylococcus aureus M1463: Butanoate metabolism
Organism: Staphylococcus aureus M1463
5 reactions and 5 genes.

reaction | equation | compartment | EC | gene rule | PMID
ACLDC: acetolactate decarboxylase | (S)-2-Acetolactate + proton -> (R)-Acetoin + Carbon dioxide | cytosol | 4.1.1.5 | U9A_RS15975 or U9A_RS14060 | -
ACTNDH: acetoin dehydrogenase complex | (R)-Acetoin + Coenzyme A + Nicotinamide adenine dinucleotide <-> Acetaldehyde + Acetyl-CoA + proton + Nicotinamide adenine dinucleotide - reduced | cytosol | 2.3.1.190 | - | -
BTDD_RR: R R butanediol dehydrogenase | R R 2 3 Butanediol + Nicotinamide adenine dinucleotide <-> (R)-Acetoin + proton + Nicotinamide adenine dinucleotide - reduced | cytosol | 1.1.1.4 | U9A_RS17105 | -
ACOAD1: acyl-CoA dehydrogenase (butanoyl-CoA) | crotonoyl-CoA(4-) + proton + Nicotinamide adenine dinucleotide - reduced <-> Butanoyl-CoA + Nicotinamide adenine dinucleotide | cytosol | 1.3.8.1 | U9A_RS14425 or U9A_RS17345 | -
ACOAD2: acyl-CoA dehydrogenase (hexanoyl-CoA) | proton + trans-Hex-2-enoyl-CoA + Nicotinamide adenine dinucleotide - reduced <-> Hexanoyl-CoA (n-C6:0CoA) + Nicotinamide adenine dinucleotide | cytosol | 1.3.8.1 | U9A_RS17345 or U9A_RS14425 | -

Genes: U9A_RS15975, U9A_RS14060, U9A_RS14425, U9A_RS17345, U9A_RS17105